Organism: Saccharomyces cerevisiae S288C
Source: YMDB

## Reactions of these enzymes among the pathway's metabolites
1. PA(16:0/16:1(9Z)) + Hydrogen Ion + Cytidine triphosphate => Pyrophosphate + CDP-DG(16:0/16:1(9Z)); enzyme: Phosphatidate cytidylyltransferase (CDS1), Phosphatidate cytidylyltransferase, mitochondrial (TAM41)
2. CDP-DG(16:0/16:1(9Z)) + Glycerol 3-phosphate => PGP(16:0/16:1(9Z)) + Hydrogen Ion + Cytidine monophosphate; enzyme: CDP-diacylglycerol--glycerol-3-phosphate 3-phosphatidyltransferase (PGS1)
3. PGP(16:0/16:1(9Z)) + Water => Phosphate + PG(16:0/16:1(9Z)); enzyme: Phosphatidylglycerophosphatase GEP4, mitochondrial (GEP4)
4. PG(16:0/16:1(9Z)) + CDP-DG(16:0/16:0) => Cytidine monophosphate + Hydrogen Ion + CL(16:0/16:1(9Z)/16:1(11Z)/22:1(11Z)); enzyme: Cardiolipin synthase (CRD1)
5. CL(16:0/16:1(9Z)/16:1(11Z)/22:1(11Z)) => 1-MLCL(0:0/16:0/16:0/16:0); enzyme: Cld1p (N1P9W4)
6. 2-MLCL(16:0/16:0/16:0/0:0) => CL(16:0/16:1(9Z)/16:1(11Z)/22:1(11Z)); enzyme: Taz1p (N1NWI7)

## Proteins
Probable 1-acyl-sn-glycerol-3-phosphate acyltransferase (SLC1, YDL052C, P33333); Glycerol-3-phosphate O-acyltransferase 1 (GPT1, YBL011W, P32784); Glycerol-3-phosphate O-acyltransferase 2 (GPT2, YKR067W, P36148); Lysophospholipid acyltransferase (ALE1, YOR175C, Q08548); CDP-diacylglycerol--glycerol-3-phosphate 3-phosphatidyltransferase (PGS1, YCL004W, P25578); Phosphatidate cytidylyltransferase (CDS1, YBR029C, P38221); Cardiolipin synthase (CRD1, YDL142C, Q07560); Lipase 5 (TGL5, YOR081C, Q12043); Lipase 4 (TGL4, YKR089C, P36165); Phosphatidylglycerophosphatase GEP4, mitochondrial (GEP4, YHR100C, P38812); Taz1p (N1NWI7); Cld1p (N1P9W4); Mitochondrial distribution and morphology protein 35 (MDM35, YKL053C-A, O60200); Mitochondrial distribution and morphology protein 10 (MDM10, YAL010C, P18409); Maintenance of mitochondrial morphology protein 1 (MMM1, YLL006W, P41800); Mitochondrial distribution and morphology protein 34 (MDM34, YGL219C, P53083); Phosphatidate cytidylyltransferase, mitochondrial (TAM41, YGR046W, P53230); Protein UPS1, mitochondrial (UPS1, YLR193C, Q05776); Lysophosphatidic acid:oleoyl-CoA acyltransferase 1 (LOA1, YPR139C, Q06508); Mitochondrial distribution and morphology protein 12 (MDM12, YOL009C, Q92328)

## Metabolites
Coenzyme A; Glycerol 3-phosphate; Pyrophosphate; LPA(16:0/0:0); Cytidine triphosphate; Palmityl-CoA; Dihydroxyacetone phosphate; Cytidine monophosphate; NADPH; NADP; hexadec-2-enoyl-CoA; palmitoyl-CoA; hydron; water; phosphate; PA(16:0/16:1(9Z)); PG(16:0/16:1(9Z)); CL(16:0/16:1(9Z)/16:1(11Z)/22:1(11Z)); 1-MLCL(0:0/16:0/16:0/16:0); 2-MLCL(16:0/16:0/16:0/0:0); CDP-DG(16:0/16:0); CDP-DG(16:0/16:1(9Z)); PGP(16:0/16:1(9Z)); Glycerone phosphate

Pathway: Cardiolipin Biosynthesis CL(16:0/16:1(9Z)/16:1(11Z)/22:1(11Z)) (PW012533)